One subsystem of AGORA2 Streptococcus pneumoniae JJA, a genome-scale metabolic model of Streptococcus pneumoniae JJA, version 2.01: 9 reactions and 8 genes.

reaction | equation | compartment | EC | gene rule | PMID
acyl-carrier protein synthase | apoprotein + CoA → acyl carrier protein + H+ + adenosine 3,5-bismonophosphate(4-) | cytosol | 2.7.8.7 | SPJ_RS07905 | -
2 dehydropantoate 2 reductase | 2-Dehydropantoate + H+ + NADPH ⇌ NADP+ + (R)-Pantoate | cytosol | 1.1.1.169 | SPJ_RS02175 | -
Pantothenate Kinase | ATP + (R)-Pantothenate → D-4-Phosphopantothenate + ADP + H+ | cytosol | 2.7.1.33 | 488222.3.823_7.peg | -
Phosphopantothenate-Cysteine Ligase | D-4-Phosphopantothenate + ATP + L-cysteine → N-((R)-4-Phosphopantothenoyl)-L-cysteine + AMP + H+ + Diphosphate | cytosol | 6.3.2.-, 6.3.2.5 | SPJ_RS05695 | -
Phosphopantothenoylcysteine Decarboxylase | N-((R)-4-Phosphopantothenoyl)-L-cysteine + H+ → CO2 + Pantetheine 4-phosphate | cytosol | 4.1.1.36 | 488222.3.1202.peg | -
Phosphopantetheine Adenylyltransferase (Ec 2.7.7.3) | ATP + H+ + Pantetheine 4-phosphate → Dephospho-CoA + Diphosphate | cytosol | - | 488222.3.2018_15.peg | -
Dephospho Coenzyme A Kinase | ATP + Dephospho-CoA → ADP + CoA + H+ | cytosol | 2.7.1.24 | 488222.3.963_12.peg | -
ATP:Pantothenate 4-Phosphotransferase | ATP + pantetheine ⇌ ADP + H+ + Pantetheine 4-phosphate | cytosol | 2.7.1.33 | 488222.3.823_7.peg | -
(R)-4-Phosphopantothenate:L-Cysteine Ligase Ec:6.3.2.5 | D-4-Phosphopantothenate + CTP + L-cysteine → N-((R)-4-Phosphopantothenoyl)-L-cysteine + CMP + H+ + Diphosphate | cytosol | 6.3.2.5 | 488222.3.1201.peg | -

Subsystem: CoA synthesis